One subsystem of Path2Models BMID000000142741, a genome-scale metabolic model of Neisseria meningitidis serogroup B (strain M04-240196): 2 reactions and 3 genes.
The model assigns no subsystems; reactions are grouped by the KEGG pathway of their KEGG reaction, so a group may be only a fragment of its pathway. Arrows are two-way because the pipeline did not curate directions.

reaction | equation | compartment | EC | gene rule | PMID
L-tyrosine:2-oxoglutarate aminotransferase | 2-oxoglutarate + L-tyrosine zwitterion ⇌ 3-(4-hydroxyphenyl)pyruvate + L-glutamate | intracellular | 2.6.1.1, 2.6.1.5, 2.6.1.57, 2.6.1.9 | NMBM04240196_0646 or NMBM04240196_0553 | -
Prephenate:NAD+ oxidoreductase(decarboxylating) | prephenate + NAD(+) ⇌ NADH(2-) + CO(2) + 3-(4-hydroxyphenyl)pyruvate | intracellular | 1.3.1.12, 1.3.1.43, 1.3.1.52 | NMBM04240196_0447 | -

Genes: NMBM04240196_0646, NMBM04240196_0553, NMBM04240196_0447

Subsystem: Novobiocin biosynthesis